Inositol phosphate metabolism in Saccharomyces cerevisiae S288C
Subsystem of cerevisiaeMod1accoa (notblank/Sacaromises-B-and-C), a genome-scale metabolic model of Saccharomyces cerevisiae S288C. It holds 7 reactions and 3 genes.
The model file names no subsystems; reactions are grouped by the subsystem or pathway that their identifiers have in BiGG, VMH, KEGG or MetaCyc, so a group may be only a fragment of its pathway.

1. Inositol 1 4 5 triphosphate 6 kinase  nucleus
   ATP + 1D myo Inositol 1 4 5 trisphosphate => ADP + H+ + 1D myo Inositol 1 4 5 6 tetrakisphosphate  (nucleus)
   Genes: ARG82 [YDR173C]

2. Inositol 1 4 5 6  tetrakisphosphate 3 kinase  nucleus
   ATP + 1D myo Inositol 1 4 5 6 tetrakisphosphate => ADP + H+ + 1D myo Inositol 1 3 4 5 6 pentakisphosphate  (nucleus)
   Genes: ARG82 [YDR173C]

3. Inositol 1 4 5 trisphosphate 3 kinase  nucleus
   ATP + 1D myo Inositol 1 4 5 trisphosphate => ADP + H+ + 1D myo Inositol 1 3 4 5 tetrakisphosphate  (nucleus)
   Genes: ARG82 [YDR173C]

4. Inositol 1 3 4 5 triphosphate 6 kinase  nucleus
   ATP + 1D myo Inositol 1 3 4 5 tetrakisphosphate => ADP + H+ + 1D myo Inositol 1 3 4 5 6 pentakisphosphate  (nucleus)
   Genes: ARG82 [YDR173C]

5. Myo Inositol 1 phosphate synthase, EC 5.5.1.4
   D-Glucose 6-phosphate => 1D-myo-Inositol 1-phosphate  (cytosol)
   Genes: INO1 [YJL153C]

6. 5 diphosphoinositol 1 2 3 4 6 pentakisphosphate diphosphohydrolase, EC 3.6.1.52
   H2O + 5 Diphosphoinositol pentakisphosphate => H+ + Myo-Inositol hexakisphosphate + Phosphate  (cytosol)
   Genes: DDP1 [YOR163W]

7. Diphosphoinositol 1 3 4 6 tetrakisphosphate diphosphohydrolase
   H2O + Diphosphoinositol tetrakisphosphate => H+ + 1D myo Inositol 1 3 4 5 6 pentakisphosphate + Phosphate  (cytosol)
   Genes: DDP1 [YOR163W]